Carnobacterium_maltaromaticum_S39_bc39__testmultiplegenomes.RAST.fbamodel (TheMEMOLab/SalmonMicrobialGenomeAtlas_SMGA): Transport (part 2 of 2)
Organism: Carnobacterium maltaromaticum
137 reactions and 252 genes.
The model file names no subsystems; reactions are grouped by the subsystem or pathway that their identifiers have in BiGG, VMH, KEGG or MetaCyc, so a group may be only a fragment of its pathway.

reaction | equation | compartment | EC | gene rule | PMID
rxn12848_c0: Gly-Cys ABC transporters | H2O [cytosol_0] + ATP [cytosol_0] + Gly-Cys [extracellular_0] → ADP [cytosol_0] + Phosphate [cytosol_0] + H+ [cytosol_0] + Gly-Cys [cytosol_0] | several | 3.A.1.5.- | Carnobacterium_maltaromaticum_S39_bc39__testmultiplegenomes.RAST.CDS.3210 or Carnobacterium_maltaromaticum_S39_bc39__testmultiplegenomes.RAST.CDS.3435 or Carnobacterium_maltaromaticum_S39_bc39__testmultiplegenomes.RAST.CDS.3209 | -
rxn05163_c0: putrescine transport via ABC system | H2O [cytosol_0] + ATP [cytosol_0] + Putrescine [extracellular_0] → ADP [cytosol_0] + Phosphate [cytosol_0] + H+ [cytosol_0] + Putrescine [cytosol_0] | several | 3.6.3.31 | (Carnobacterium_maltaromaticum_S39_bc39__testmultiplegenomes.RAST.CDS.6 or Carnobacterium_maltaromaticum_S39_bc39__testmultiplegenomes.RAST.CDS.719) or (Carnobacterium_maltaromaticum_S39_bc39__testmultiplegenomes.RAST.CDS.720 or Carnobacterium_maltaromaticum_S39_bc39__testmultiplegenomes.RAST.CDS.4) or (Carnobacterium_maltaromaticum_S39_bc39__testmultiplegenomes.RAST.CDS.717 or Carnobacterium_maltaromaticum_S39_bc39__testmultiplegenomes.RAST.CDS.5) or (Carnobacterium_maltaromaticum_S39_bc39__testmultiplegenomes.RAST.CDS.7 or Carnobacterium_maltaromaticum_S39_bc39__testmultiplegenomes.RAST.CDS.718) | -
rxn05687_c0: Transport of putrescine extracellular | Putrescine [extracellular_0] + H+ [extracellular_0] ⇌ H+ [cytosol_0] + Putrescine [cytosol_0] | several | - | unknown gene | -
rxn05202_c0: Xanthine ion-coupled transport | H+ [extracellular_0] + XAN [extracellular_0] ⇌ H+ [cytosol_0] + XAN [cytosol_0] | several | 2.A.40.-.- | Carnobacterium_maltaromaticum_S39_bc39__testmultiplegenomes.RAST.CDS.1283 or Carnobacterium_maltaromaticum_S39_bc39__testmultiplegenomes.RAST.CDS.1281 or Carnobacterium_maltaromaticum_S39_bc39__testmultiplegenomes.RAST.CDS.1282 | -
rxn05547_c0: oligopeptide transporting ATPase | H2O [cytosol_0] + ATP [cytosol_0] + Gly-Gln [extracellular_0] → ADP [cytosol_0] + Phosphate [cytosol_0] + H+ [cytosol_0] + Gly-Gln [cytosol_0] | several | 3.6.3.23, 3.A.1.5.- | Carnobacterium_maltaromaticum_S39_bc39__testmultiplegenomes.RAST.CDS.3435 | -
rxn05682_c0: allantoin transport in via proton symport | H+ [extracellular_0] + Allantoin [extracellular_0] ⇌ H+ [cytosol_0] + Allantoin [cytosol_0] | several | - | Carnobacterium_maltaromaticum_S39_bc39__testmultiplegenomes.RAST.CDS.460 or Carnobacterium_maltaromaticum_S39_bc39__testmultiplegenomes.RAST.CDS.461 | -
rxn05645_c0: riboflavin transport in via proton symport | H+ [extracellular_0] + Riboflavin [extracellular_0] ⇌ H+ [cytosol_0] + Riboflavin [cytosol_0] | several | - | Carnobacterium_maltaromaticum_S39_bc39__testmultiplegenomes.RAST.CDS.2248 | -
rxn08762_c0: K plus importing ATPase | H2O [cytosol_0] + ATP [cytosol_0] + K+ [extracellular_0] → ADP [cytosol_0] + Phosphate [cytosol_0] + H+ [cytosol_0] + K+ [cytosol_0] | several | 3.6.3.10, 3.6.3.12, 7.2.2.d | Carnobacterium_maltaromaticum_S39_bc39__testmultiplegenomes.RAST.CDS.1033 or Carnobacterium_maltaromaticum_S39_bc39__testmultiplegenomes.RAST.CDS.1034 or (Carnobacterium_maltaromaticum_S39_bc39__testmultiplegenomes.RAST.CDS.1029 or Carnobacterium_maltaromaticum_S39_bc39__testmultiplegenomes.RAST.CDS.1030 or Carnobacterium_maltaromaticum_S39_bc39__testmultiplegenomes.RAST.CDS.1031) | -
rxn08475_c0: iron (II) transport via diffusion (extracellular to periplasm) | Fe2+ [cytosol_0] ⇌ Fe2+ [extracellular_0] | several | - | Carnobacterium_maltaromaticum_S39_bc39__testmultiplegenomes.RAST.CDS.2833 or Carnobacterium_maltaromaticum_S39_bc39__testmultiplegenomes.RAST.CDS.2834 | -
rxn05170_c0: Maltose-ABC transport | H2O [cytosol_0] + ATP [cytosol_0] + Maltose [extracellular_0] → ADP [cytosol_0] + Phosphate [cytosol_0] + H+ [cytosol_0] + Maltose [cytosol_0] | several | 3.6.3.18, 3.6.3.19, 3.A.1.1.- | (Carnobacterium_maltaromaticum_S39_bc39__testmultiplegenomes.RAST.CDS.3403 or Carnobacterium_maltaromaticum_S39_bc39__testmultiplegenomes.RAST.CDS.3402) or (Carnobacterium_maltaromaticum_S39_bc39__testmultiplegenomes.RAST.CDS.742 or Carnobacterium_maltaromaticum_S39_bc39__testmultiplegenomes.RAST.CDS.3204) or Carnobacterium_maltaromaticum_S39_bc39__testmultiplegenomes.RAST.CDS.3400 or (Carnobacterium_maltaromaticum_S39_bc39__testmultiplegenomes.RAST.CDS.3205 or Carnobacterium_maltaromaticum_S39_bc39__testmultiplegenomes.RAST.CDS.1059) or Carnobacterium_maltaromaticum_S39_bc39__testmultiplegenomes.RAST.CDS.3399 | -
rxn05181_c0: Glycine betaine transport via ABC system | H2O [cytosol_0] + ATP [cytosol_0] + BET [extracellular_0] → ADP [cytosol_0] + Phosphate [cytosol_0] + H+ [cytosol_0] + BET [cytosol_0] | several | 3.A.1.12.- | (Carnobacterium_maltaromaticum_S39_bc39__testmultiplegenomes.RAST.CDS.2084 or Carnobacterium_maltaromaticum_S39_bc39__testmultiplegenomes.RAST.CDS.1502 or Carnobacterium_maltaromaticum_S39_bc39__testmultiplegenomes.RAST.CDS.2083 or Carnobacterium_maltaromaticum_S39_bc39__testmultiplegenomes.RAST.CDS.1501) or ((Carnobacterium_maltaromaticum_S39_bc39__testmultiplegenomes.RAST.CDS.2081 or Carnobacterium_maltaromaticum_S39_bc39__testmultiplegenomes.RAST.CDS.2080 or Carnobacterium_maltaromaticum_S39_bc39__testmultiplegenomes.RAST.CDS.1500) and (Carnobacterium_maltaromaticum_S39_bc39__testmultiplegenomes.RAST.CDS.2082 or Carnobacterium_maltaromaticum_S39_bc39__testmultiplegenomes.RAST.CDS.1500) and (Carnobacterium_maltaromaticum_S39_bc39__testmultiplegenomes.RAST.CDS.1502 or Carnobacterium_maltaromaticum_S39_bc39__testmultiplegenomes.RAST.CDS.2084 or Carnobacterium_maltaromaticum_S39_bc39__testmultiplegenomes.RAST.CDS.1501 or Carnobacterium_maltaromaticum_S39_bc39__testmultiplegenomes.RAST.CDS.2083)) | -
rxn12851_c0: Gly-Try ABC transporters | H2O [cytosol_0] + ATP [cytosol_0] + Gly-Tyr [extracellular_0] → ADP [cytosol_0] + Phosphate [cytosol_0] + H+ [cytosol_0] + Gly-Tyr [cytosol_0] | several | 3.A.1.5.- | Carnobacterium_maltaromaticum_S39_bc39__testmultiplegenomes.RAST.CDS.3435 | -
rxn05195_c0: ATP phosphohydrolase ferric ion transporting | H2O [cytosol_0] + ATP [cytosol_0] + fe3 [extracellular_0] → ADP [cytosol_0] + Phosphate [cytosol_0] + H+ [cytosol_0] + fe3 [cytosol_0] | several | 3.6.3.30, 7.2.2.e | unknown gene | -
rxn05618_c0: manganese transport in via proton symport | Mn2+ [extracellular_0] + H+ [extracellular_0] → Mn2+ [cytosol_0] + H+ [cytosol_0] | several | 2.A.55.-.- | Carnobacterium_maltaromaticum_S39_bc39__testmultiplegenomes.RAST.CDS.2426 or Carnobacterium_maltaromaticum_S39_bc39__testmultiplegenomes.RAST.CDS.2427 or Carnobacterium_maltaromaticum_S39_bc39__testmultiplegenomes.RAST.CDS.2428 | -
rxn08241_c0: cobalt (Co+2) transport via diffusion (extracellular to periplasm) | Co2+ [cytosol_0] ⇌ Co2+ [extracellular_0] | several | - | Carnobacterium_maltaromaticum_S39_bc39__testmultiplegenomes.RAST.CDS.2994 or Carnobacterium_maltaromaticum_S39_bc39__testmultiplegenomes.RAST.CDS.2996 or Carnobacterium_maltaromaticum_S39_bc39__testmultiplegenomes.RAST.CDS.2995 or Carnobacterium_maltaromaticum_S39_bc39__testmultiplegenomes.RAST.CDS.4550 or Carnobacterium_maltaromaticum_S39_bc39__testmultiplegenomes.RAST.CDS.347 or Carnobacterium_maltaromaticum_S39_bc39__testmultiplegenomes.RAST.CDS.4549 or Carnobacterium_maltaromaticum_S39_bc39__testmultiplegenomes.RAST.CDS.4551 | -
rxn05504_c0: arsenobetaine transport in via ABC system | H2O [cytosol_0] + ATP [cytosol_0] + ARSENOBETAINE [extracellular_0] → ADP [cytosol_0] + Phosphate [cytosol_0] + H+ [cytosol_0] + ARSENOBETAINE [cytosol_0] | several | - | (Carnobacterium_maltaromaticum_S39_bc39__testmultiplegenomes.RAST.CDS.2084 or Carnobacterium_maltaromaticum_S39_bc39__testmultiplegenomes.RAST.CDS.1502 or Carnobacterium_maltaromaticum_S39_bc39__testmultiplegenomes.RAST.CDS.1501 or Carnobacterium_maltaromaticum_S39_bc39__testmultiplegenomes.RAST.CDS.2083) and (Carnobacterium_maltaromaticum_S39_bc39__testmultiplegenomes.RAST.CDS.1500 or Carnobacterium_maltaromaticum_S39_bc39__testmultiplegenomes.RAST.CDS.2082) and (Carnobacterium_maltaromaticum_S39_bc39__testmultiplegenomes.RAST.CDS.2081 or Carnobacterium_maltaromaticum_S39_bc39__testmultiplegenomes.RAST.CDS.2080 or Carnobacterium_maltaromaticum_S39_bc39__testmultiplegenomes.RAST.CDS.1500) | -
rxn05613_c0: L-methionine S-oxide transport via ABC system | H2O [cytosol_0] + ATP [cytosol_0] + L-Methionine S-oxide [extracellular_0] → ADP [cytosol_0] + Phosphate [cytosol_0] + H+ [cytosol_0] + L-Methionine S-oxide [cytosol_0] | several | - | (Carnobacterium_maltaromaticum_S39_bc39__testmultiplegenomes.RAST.CDS.3967 or Carnobacterium_maltaromaticum_S39_bc39__testmultiplegenomes.RAST.CDS.1420 or Carnobacterium_maltaromaticum_S39_bc39__testmultiplegenomes.RAST.CDS.3968) and (Carnobacterium_maltaromaticum_S39_bc39__testmultiplegenomes.RAST.CDS.1421 or Carnobacterium_maltaromaticum_S39_bc39__testmultiplegenomes.RAST.CDS.3970 or Carnobacterium_maltaromaticum_S39_bc39__testmultiplegenomes.RAST.CDS.3969 or Carnobacterium_maltaromaticum_S39_bc39__testmultiplegenomes.RAST.CDS.440) | -
rxn08715_c0: Mercury (Hg+2) ABC transporter (periplasm) | H2O [cytosol_0] + ATP [cytosol_0] + Hg2+ [cytosol_0] → ADP [cytosol_0] + Phosphate [cytosol_0] + H+ [cytosol_0] + Hg2+ [extracellular_0] | several | - | Carnobacterium_maltaromaticum_S39_bc39__testmultiplegenomes.RAST.CDS.2098 or Carnobacterium_maltaromaticum_S39_bc39__testmultiplegenomes.RAST.CDS.2097 or Carnobacterium_maltaromaticum_S39_bc39__testmultiplegenomes.RAST.CDS.46 or Carnobacterium_maltaromaticum_S39_bc39__testmultiplegenomes.RAST.CDS.3378 or Carnobacterium_maltaromaticum_S39_bc39__testmultiplegenomes.RAST.CDS.4338 or Carnobacterium_maltaromaticum_S39_bc39__testmultiplegenomes.RAST.CDS.4337 or Carnobacterium_maltaromaticum_S39_bc39__testmultiplegenomes.RAST.CDS.1093 or Carnobacterium_maltaromaticum_S39_bc39__testmultiplegenomes.RAST.CDS.1070 or Carnobacterium_maltaromaticum_S39_bc39__testmultiplegenomes.RAST.CDS.3377 or Carnobacterium_maltaromaticum_S39_bc39__testmultiplegenomes.RAST.CDS.2099 or Carnobacterium_maltaromaticum_S39_bc39__testmultiplegenomes.RAST.CDS.4336 | -
rxn05544_c0: oligopeptide transporting ATPase | H2O [cytosol_0] + ATP [cytosol_0] + Ala-Leu [extracellular_0] → ADP [cytosol_0] + Phosphate [cytosol_0] + H+ [cytosol_0] + Ala-Leu [cytosol_0] | several | 3.6.3.23, 3.A.1.5.- | Carnobacterium_maltaromaticum_S39_bc39__testmultiplegenomes.RAST.CDS.3435 | -
rxn05551_c0: ethanolamine transport in/out via proton symport | H+ [extracellular_0] + Aminoethanol [extracellular_0] ⇌ H+ [cytosol_0] + Aminoethanol [cytosol_0] | several | 2.A.3.5.- | Carnobacterium_maltaromaticum_S39_bc39__testmultiplegenomes.RAST.CDS.777 | -
rxn05537_c0: oligopeptide transporting ATPase | H2O [cytosol_0] + ATP [cytosol_0] + gly-asp-L [extracellular_0] → ADP [cytosol_0] + Phosphate [cytosol_0] + H+ [cytosol_0] + gly-asp-L [cytosol_0] | several | 3.6.3.23 | Carnobacterium_maltaromaticum_S39_bc39__testmultiplegenomes.RAST.CDS.3435 | -
rxn05160_c0: monosaccharide transporting ATPase | H2O [cytosol_0] + ATP [cytosol_0] + D-Ribose [extracellular_0] → ADP [cytosol_0] + Phosphate [cytosol_0] + H+ [cytosol_0] + D-Ribose [cytosol_0] | several | 3.6.3.17 | Carnobacterium_maltaromaticum_S39_bc39__testmultiplegenomes.RAST.CDS.3995 or (Carnobacterium_maltaromaticum_S39_bc39__testmultiplegenomes.RAST.CDS.3994 or Carnobacterium_maltaromaticum_S39_bc39__testmultiplegenomes.RAST.CDS.3993) or (Carnobacterium_maltaromaticum_S39_bc39__testmultiplegenomes.RAST.CDS.3998 or Carnobacterium_maltaromaticum_S39_bc39__testmultiplegenomes.RAST.CDS.3997 or Carnobacterium_maltaromaticum_S39_bc39__testmultiplegenomes.RAST.CDS.3996) | -
rxn05201_c0: Hypoxanthine ion-coupled transport | H+ [extracellular_0] + HYXN [extracellular_0] ⇌ H+ [cytosol_0] + HYXN [cytosol_0] | several | - | (Carnobacterium_maltaromaticum_S39_bc39__testmultiplegenomes.RAST.CDS.1616 or Carnobacterium_maltaromaticum_S39_bc39__testmultiplegenomes.RAST.CDS.1615) or Carnobacterium_maltaromaticum_S39_bc39__testmultiplegenomes.RAST.CDS.3880 | -
rxn05192_c0: Crotono-betaine ABC transport | H2O [cytosol_0] + ATP [cytosol_0] + crotonobetaine [extracellular_0] → ADP [cytosol_0] + Phosphate [cytosol_0] + H+ [cytosol_0] + crotonobetaine [cytosol_0] | several | - | (Carnobacterium_maltaromaticum_S39_bc39__testmultiplegenomes.RAST.CDS.2081 or Carnobacterium_maltaromaticum_S39_bc39__testmultiplegenomes.RAST.CDS.1500 or Carnobacterium_maltaromaticum_S39_bc39__testmultiplegenomes.RAST.CDS.2080) and (Carnobacterium_maltaromaticum_S39_bc39__testmultiplegenomes.RAST.CDS.2082 or Carnobacterium_maltaromaticum_S39_bc39__testmultiplegenomes.RAST.CDS.1500) and (Carnobacterium_maltaromaticum_S39_bc39__testmultiplegenomes.RAST.CDS.1502 or Carnobacterium_maltaromaticum_S39_bc39__testmultiplegenomes.RAST.CDS.2084 or Carnobacterium_maltaromaticum_S39_bc39__testmultiplegenomes.RAST.CDS.2083 or Carnobacterium_maltaromaticum_S39_bc39__testmultiplegenomes.RAST.CDS.1501) | -
rxn05538_c0: Dipeptide transport via ABC system (gly-pro-L) | H2O [cytosol_0] + ATP [cytosol_0] + gly-pro-L [extracellular_0] → ADP [cytosol_0] + Phosphate [cytosol_0] + H+ [cytosol_0] + gly-pro-L [cytosol_0] | several | 3.A.1.5.- | Carnobacterium_maltaromaticum_S39_bc39__testmultiplegenomes.RAST.CDS.3435 | -
rxn12849_c0: Gly-Leu ABC transporters | H2O [cytosol_0] + ATP [cytosol_0] + Gly-Leu [extracellular_0] → ADP [cytosol_0] + Phosphate [cytosol_0] + H+ [cytosol_0] + Gly-Leu [cytosol_0] | several | 3.A.1.5.- | Carnobacterium_maltaromaticum_S39_bc39__testmultiplegenomes.RAST.CDS.3435 | -
rxn05179_c0: nonpolar amino acid transporting ATPase | H2O [cytosol_0] + ATP [cytosol_0] + L-Isoleucine [extracellular_0] → ADP [cytosol_0] + Phosphate [cytosol_0] + H+ [cytosol_0] + L-Isoleucine [cytosol_0] | several | 3.6.3.22 | Carnobacterium_maltaromaticum_S39_bc39__testmultiplegenomes.RAST.CDS.1260 or Carnobacterium_maltaromaticum_S39_bc39__testmultiplegenomes.RAST.CDS.1261 or (Carnobacterium_maltaromaticum_S39_bc39__testmultiplegenomes.RAST.CDS.1258 or Carnobacterium_maltaromaticum_S39_bc39__testmultiplegenomes.RAST.CDS.1256 or Carnobacterium_maltaromaticum_S39_bc39__testmultiplegenomes.RAST.CDS.1257) or Carnobacterium_maltaromaticum_S39_bc39__testmultiplegenomes.RAST.CDS.1259 or Carnobacterium_maltaromaticum_S39_bc39__testmultiplegenomes.RAST.CDS.1262 | -
rxn05244_c0: Branched chain amino acid:H+ symporter (Isoleucine) | H+ [extracellular_0] + L-Isoleucine [extracellular_0] ⇌ H+ [cytosol_0] + L-Isoleucine [cytosol_0] | several | - | unknown gene | -
rxn05223_c0: Biotin ABC transporter | H2O [cytosol_0] + ATP [cytosol_0] + BIOT [extracellular_0] → ADP [cytosol_0] + Phosphate [cytosol_0] + H+ [cytosol_0] + BIOT [cytosol_0] | several | - | Carnobacterium_maltaromaticum_S39_bc39__testmultiplegenomes.RAST.CDS.4454 | -
rxn09693_c0: Biotin uptake | BIOT [extracellular_0] + H+ [extracellular_0] ⇌ H+ [cytosol_0] + BIOT [cytosol_0] | several | - | unknown gene | -
rxn05149_c0: ABC type manganese permease complex | H2O [cytosol_0] + ATP [cytosol_0] + Mn2+ [extracellular_0] → ADP [cytosol_0] + Phosphate [cytosol_0] + Mn2+ [cytosol_0] + H+ [cytosol_0] | several | 3.6.3.35, 3.A.1.15.-, 7.2.2.c | Carnobacterium_maltaromaticum_S39_bc39__testmultiplegenomes.RAST.CDS.4393 and Carnobacterium_maltaromaticum_S39_bc39__testmultiplegenomes.RAST.CDS.4394 and (Carnobacterium_maltaromaticum_S39_bc39__testmultiplegenomes.RAST.CDS.4392 or Carnobacterium_maltaromaticum_S39_bc39__testmultiplegenomes.RAST.CDS.4391) | -
rxn05534_c0: Dipeptide transport via ABC system (gly-glu) | H2O [cytosol_0] + ATP [cytosol_0] + gly-glu-L [extracellular_0] → ADP [cytosol_0] + Phosphate [cytosol_0] + H+ [cytosol_0] + gly-glu-L [cytosol_0] | several | - | Carnobacterium_maltaromaticum_S39_bc39__testmultiplegenomes.RAST.CDS.3435 | -
rxn05540_c0: oligopeptide transporting ATPase | H2O [cytosol_0] + ATP [cytosol_0] + Ala-Gln [extracellular_0] → ADP [cytosol_0] + Phosphate [cytosol_0] + H+ [cytosol_0] + Ala-Gln [cytosol_0] | several | 3.6.3.23, 3.A.1.5.- | Carnobacterium_maltaromaticum_S39_bc39__testmultiplegenomes.RAST.CDS.3435 | -
rxn05197_c0: Uracil permease | H+ [extracellular_0] + Uracil [extracellular_0] ⇌ H+ [cytosol_0] + Uracil [cytosol_0] | several | 2.A.40.-.- | Carnobacterium_maltaromaticum_S39_bc39__testmultiplegenomes.RAST.CDS.2503 or Carnobacterium_maltaromaticum_S39_bc39__testmultiplegenomes.RAST.CDS.2503 | -
rxn05155_c0: ATP phosphohydrolase polar amino acid importing | H2O [cytosol_0] + ATP [cytosol_0] + L-Glutamine [extracellular_0] → ADP [cytosol_0] + Phosphate [cytosol_0] + L-Glutamine [cytosol_0] + H+ [cytosol_0] | several | 3.6.3.21, 7.4.2.1 | (Carnobacterium_maltaromaticum_S39_bc39__testmultiplegenomes.RAST.CDS.1505 or Carnobacterium_maltaromaticum_S39_bc39__testmultiplegenomes.RAST.CDS.893) or Carnobacterium_maltaromaticum_S39_bc39__testmultiplegenomes.RAST.CDS.893 | -
rxn09678_c0: L-glutamine reversible transport via proton symport | H+ [extracellular_0] + L-Glutamine [extracellular_0] ⇌ L-Glutamine [cytosol_0] + H+ [cytosol_0] | several | - | unknown gene | -
rxn05536_c0: Dipeptide transport via ABC system (met-ala) | H2O [cytosol_0] + ATP [cytosol_0] + met-L-ala-L [extracellular_0] → ADP [cytosol_0] + Phosphate [cytosol_0] + H+ [cytosol_0] + met-L-ala-L [cytosol_0] | several | 3.A.1.5.- | Carnobacterium_maltaromaticum_S39_bc39__testmultiplegenomes.RAST.CDS.3435 | -
rxn05168_c0: nonpolar amino acid transporting ATPase | H2O [cytosol_0] + ATP [cytosol_0] + L-Valine [extracellular_0] → ADP [cytosol_0] + Phosphate [cytosol_0] + H+ [cytosol_0] + L-Valine [cytosol_0] | several | 3.6.3.22 | Carnobacterium_maltaromaticum_S39_bc39__testmultiplegenomes.RAST.CDS.1260 or Carnobacterium_maltaromaticum_S39_bc39__testmultiplegenomes.RAST.CDS.1261 or (Carnobacterium_maltaromaticum_S39_bc39__testmultiplegenomes.RAST.CDS.1257 or Carnobacterium_maltaromaticum_S39_bc39__testmultiplegenomes.RAST.CDS.1256 or Carnobacterium_maltaromaticum_S39_bc39__testmultiplegenomes.RAST.CDS.1258) or Carnobacterium_maltaromaticum_S39_bc39__testmultiplegenomes.RAST.CDS.1259 or Carnobacterium_maltaromaticum_S39_bc39__testmultiplegenomes.RAST.CDS.1262 | -
rxn05669_c0: L-valine transport in via proton symport | L-Valine [extracellular_0] + H+ [extracellular_0] ⇌ H+ [cytosol_0] + L-Valine [cytosol_0] | several | - | unknown gene | -
rxn05546_c0: Dipeptide transport via ABC system (gly-asn) | H2O [cytosol_0] + ATP [cytosol_0] + gly-asn-L [extracellular_0] → ADP [cytosol_0] + Phosphate [cytosol_0] + H+ [cytosol_0] + gly-asn-L [cytosol_0] | several | 3.A.1.5.- | Carnobacterium_maltaromaticum_S39_bc39__testmultiplegenomes.RAST.CDS.3435 | -
rxn10570_c0: Methanol diffusion | Methanol [extracellular_0] ⇌ Methanol [cytosol_0] | several | - | unknown gene | -
rxn05206_c0: Potassium uptake | K+ [cytosol_0] → K+ [extracellular_0] | several | 1.A.1.-.- | Carnobacterium_maltaromaticum_S39_bc39__testmultiplegenomes.RAST.CDS.3062 | -
rxn05543_c0: oligopeptide transporting ATPase | H2O [cytosol_0] + ATP [cytosol_0] + Ala-His [extracellular_0] → ADP [cytosol_0] + Phosphate [cytosol_0] + H+ [cytosol_0] + Ala-His [cytosol_0] | several | 3.6.3.23, 3.A.1.5.- | Carnobacterium_maltaromaticum_S39_bc39__testmultiplegenomes.RAST.CDS.3435 | -
rxn05605_c0: Maltose permease MAL31 | H+ [extracellular_0] + L-Malate [extracellular_0] ⇌ H+ [cytosol_0] + L-Malate [cytosol_0] | several | 2.A.56.-.- | Carnobacterium_maltaromaticum_S39_bc39__testmultiplegenomes.RAST.CDS.226 | -
rxn18575_c0: ATP phosphohydrolase (disaccharide-importing) | H2O [cytosol_0] + ATP [cytosol_0] + Sucrose [extracellular_0] → ADP [cytosol_0] + Phosphate [cytosol_0] + H+ [cytosol_0] + Sucrose [cytosol_0] | several | 3.6.3.18 | Carnobacterium_maltaromaticum_S39_bc39__testmultiplegenomes.RAST.CDS.95 or Carnobacterium_maltaromaticum_S39_bc39__testmultiplegenomes.RAST.CDS.96 or Carnobacterium_maltaromaticum_S39_bc39__testmultiplegenomes.RAST.CDS.94 | -
rxn08192_c0: Cob(1)alamin transport via ABC system (periplasm) | Cbl [extracellular_0] + H2O [cytosol_0] + ATP [cytosol_0] ⇌ H+ [cytosol_0] + ADP [cytosol_0] + Cbl [cytosol_0] + Phosphate [cytosol_0] | several | 3.6.3.33 | unknown gene | -
rxn05306_c0: PHEt6 | H+ [extracellular_0] + L-Phenylalanine [extracellular_0] ⇌ L-Phenylalanine [cytosol_0] + H+ [cytosol_0] | several | 2.A.3.1.- | unknown gene | -
rxn09657_c0: Thiamine transporter | H+ [extracellular_0] + Thiamin [extracellular_0] ⇌ H+ [cytosol_0] + Thiamin [cytosol_0] | several | - | unknown gene | -
rxn12666_c0: Pyridoxal transport | Pyridoxal [extracellular_0] ⇌ Pyridoxal [cytosol_0] | several | - | unknown gene | -
rxn05255_c0: folate transport via proton simport | Folate [extracellular_0] + H+ [extracellular_0] ⇌ H+ [cytosol_0] + Folate [cytosol_0] | several | - | unknown gene | -
rxn05508_c0: L-asparagine transport in via proton symport | H+ [extracellular_0] + L-Asparagine [extracellular_0] ⇌ L-Asparagine [cytosol_0] + H+ [cytosol_0] | several | - | unknown gene | -
rxn05638_c0: L-proline transport in via proton symport | L-Proline [extracellular_0] + H+ [extracellular_0] ⇌ H+ [cytosol_0] + L-Proline [cytosol_0] | several | - | unknown gene | -
rxn09696_c0: S adenosylmethionine permease SAM3 | S-Adenosyl-L-methionine [extracellular_0] + H+ [extracellular_0] ⇌ H+ [cytosol_0] + S-Adenosyl-L-methionine [cytosol_0] | several | - | unknown gene | -
rxn09690_c0: L-cysteine reversible transport via proton symport | L-Cysteine [extracellular_0] + H+ [extracellular_0] ⇌ H+ [cytosol_0] + L-Cysteine [cytosol_0] | several | - | unknown gene | -
rxn05217_c0: Aspartate-H+ symport | L-Aspartate [extracellular_0] + H+ [extracellular_0] ⇌ H+ [cytosol_0] + L-Aspartate [cytosol_0] | several | - | unknown gene | -
rxn05299_c0: HISt2 | L-Histidine [extracellular_0] + H+ [extracellular_0] ⇌ L-Histidine [cytosol_0] + H+ [cytosol_0] | several | - | unknown gene | -
rxn05305_c0: L lysine transport out via proton antiport reversible | H+ [extracellular_0] + L-Lysine [cytosol_0] ⇌ H+ [cytosol_0] + L-Lysine [extracellular_0] | several | - | unknown gene | -
rxn05310_c0: Nicotinate transport Plasma membrane | Niacin [extracellular_0] ⇌ Niacin [cytosol_0] | several | - | unknown gene | -
rxn05582_c0: glycine transport in/out via proton symport | Glycine [extracellular_0] + H+ [extracellular_0] ⇌ H+ [cytosol_0] + Glycine [cytosol_0] | several | 2.A.3.1.- | unknown gene | -
rxn05301_c0: TYRt6 | H+ [extracellular_0] + L-Tyrosine [extracellular_0] ⇌ L-Tyrosine [cytosol_0] + H+ [cytosol_0] | several | 2.A.3.1.- | unknown gene | -
rxn05663_c0: L-tryptophan transport in via proton symport | L-Tryptophan [extracellular_0] + H+ [extracellular_0] ⇌ H+ [cytosol_0] + L-Tryptophan [cytosol_0] | several | 2.A.3.1.- | unknown gene | -
rxn05300_c0: THRt2 | H+ [extracellular_0] + L-Threonine [extracellular_0] ⇌ L-Threonine [cytosol_0] + H+ [cytosol_0] | several | - | unknown gene | -
rxn05308_c0: Pantothenate reversible transport via proton symport | H+ [extracellular_0] + PAN [extracellular_0] ⇌ PAN [cytosol_0] + H+ [cytosol_0] | several | - | unknown gene | -
rxn05307_c0: SERt2 | H+ [extracellular_0] + L-Serine [extracellular_0] ⇌ H+ [cytosol_0] + L-Serine [cytosol_0] | several | 2.A.42.-.- | unknown gene | -
rxn05496_c0: L-alanine transport in via proton symport | H+ [extracellular_0] + L-Alanine [extracellular_0] ⇌ L-Alanine [cytosol_0] + H+ [cytosol_0] | several | - | unknown gene | -
rxn05148_c0: Heme transport via ABC system | ATP [cytosol_0] + H2O [cytosol_0] + Heme [extracellular_0] ⇌ Heme [cytosol_0] + Phosphate [cytosol_0] + ADP [cytosol_0] + H+ [cytosol_0] | several | - | unknown gene | -
rxn07917_c0: 1,2 diacylglycerol transport via flipping (periplasm to cytoplasm, n-C18:0) | 1,2-Diacyl-sn-glycerol dioctadecanoyl [extracellular_0] → 1,2-Diacyl-sn-glycerol dioctadecanoyl [cytosol_0] | several | - | unknown gene | -
rxn13778_c0: S-Adenosyl-L-homocysteine transporter | S-Ribosylhomocysteine [cytosol_0] → S-Ribosylhomocysteine [extracellular_0] | several | - | unknown gene | -
rxn09702_c0: GABA specific permease | H+ [extracellular_0] + 5-Aminolevulinate [extracellular_0] → 5-Aminolevulinate [cytosol_0] + H+ [cytosol_0] | several | - | unknown gene | -
rxn10163_c0: Tetradecanoate transport via proton symport | Myristic acid [extracellular_0] + H+ [extracellular_0] → H+ [cytosol_0] + Myristic acid [cytosol_0] | several | - | unknown gene | -
rxn05693_c0: Stachyose transport in via proton symport | H+ [extracellular_0] + Stachyose [extracellular_0] → Stachyose [cytosol_0] + H+ [cytosol_0] | several | - | unknown gene | -
rxn08233_c0: Chlorideproton antiport | 2 Cl- [extracellular_0] + H+ [cytosol_0] → H+ [extracellular_0] + 2 Cl- [cytosol_0] | several | - | unknown gene | -
rxn10124_c0: NADH dehydrogenase (demethylmenaquinone-8 & 2.8 protons) | 2-Demethylmenaquinol 8 [cytosol_0] + NAD [cytosol_0] + 2.8 H+ [extracellular_0] → 2-Demethylmenaquinone 8 [cytosol_0] + 3.8 H+ [cytosol_0] + NADH [cytosol_0] | several | 1.6.5.3 | unknown gene | -
rxn05514_c0: calcium transport in/out via proton antiporter | H+ [cytosol_0] + Ca2+ [extracellular_0] → Ca2+ [cytosol_0] + H+ [extracellular_0] | several | 2.A.19.-.- | unknown gene | -
rxn05528_c0: Copper transporting ATPase | H2O [cytosol_0] + ATP [cytosol_0] + Cu2+ [cytosol_0] → ADP [cytosol_0] + Phosphate [cytosol_0] + Cu2+ [extracellular_0] + H+ [cytosol_0] | several | 3.6.3.-, 3.6.3.4, 3.A.3.-.- | Carnobacterium_maltaromaticum_S39_bc39__testmultiplegenomes.RAST.CDS.2099 or Carnobacterium_maltaromaticum_S39_bc39__testmultiplegenomes.RAST.CDS.4336 or Carnobacterium_maltaromaticum_S39_bc39__testmultiplegenomes.RAST.CDS.4337 or Carnobacterium_maltaromaticum_S39_bc39__testmultiplegenomes.RAST.CDS.3377 or Carnobacterium_maltaromaticum_S39_bc39__testmultiplegenomes.RAST.CDS.1070 or Carnobacterium_maltaromaticum_S39_bc39__testmultiplegenomes.RAST.CDS.1093 or Carnobacterium_maltaromaticum_S39_bc39__testmultiplegenomes.RAST.CDS.3378 or Carnobacterium_maltaromaticum_S39_bc39__testmultiplegenomes.RAST.CDS.4338 or Carnobacterium_maltaromaticum_S39_bc39__testmultiplegenomes.RAST.CDS.2098 or Carnobacterium_maltaromaticum_S39_bc39__testmultiplegenomes.RAST.CDS.2097 or Carnobacterium_maltaromaticum_S39_bc39__testmultiplegenomes.RAST.CDS.46 | -
rxn10481_c0: Copper transport via ABC system | H2O [cytosol_0] + ATP [cytosol_0] + Cu2+ [extracellular_0] → ADP [cytosol_0] + Phosphate [cytosol_0] + Cu2+ [cytosol_0] + H+ [cytosol_0] | several | - | Carnobacterium_maltaromaticum_S39_bc39__testmultiplegenomes.RAST.CDS.3377 or Carnobacterium_maltaromaticum_S39_bc39__testmultiplegenomes.RAST.CDS.1070 or Carnobacterium_maltaromaticum_S39_bc39__testmultiplegenomes.RAST.CDS.1093 or Carnobacterium_maltaromaticum_S39_bc39__testmultiplegenomes.RAST.CDS.4337 or Carnobacterium_maltaromaticum_S39_bc39__testmultiplegenomes.RAST.CDS.2099 or Carnobacterium_maltaromaticum_S39_bc39__testmultiplegenomes.RAST.CDS.4336 or Carnobacterium_maltaromaticum_S39_bc39__testmultiplegenomes.RAST.CDS.2098 or Carnobacterium_maltaromaticum_S39_bc39__testmultiplegenomes.RAST.CDS.46 or Carnobacterium_maltaromaticum_S39_bc39__testmultiplegenomes.RAST.CDS.2097 or Carnobacterium_maltaromaticum_S39_bc39__testmultiplegenomes.RAST.CDS.4338 or Carnobacterium_maltaromaticum_S39_bc39__testmultiplegenomes.RAST.CDS.3378 | -
rxn05298_c0: Na plus glutamate symport | L-Glutamate [extracellular_0] + Na+ [extracellular_0] ⇌ L-Glutamate [cytosol_0] + Na+ [cytosol_0] | several | - | Carnobacterium_maltaromaticum_S39_bc39__testmultiplegenomes.RAST.CDS.1299 or Carnobacterium_maltaromaticum_S39_bc39__testmultiplegenomes.RAST.CDS.1560 or Carnobacterium_maltaromaticum_S39_bc39__testmultiplegenomes.RAST.CDS.1300 | -
rxn08628_c0: 4-aminobutyrate/glutamate antiport (periplasm) | L-Glutamate [extracellular_0] + GABA [cytosol_0] ⇌ L-Glutamate [cytosol_0] + GABA [extracellular_0] | several | - | Carnobacterium_maltaromaticum_S39_bc39__testmultiplegenomes.RAST.CDS.655 or Carnobacterium_maltaromaticum_S39_bc39__testmultiplegenomes.RAST.CDS.133 | -
rxn05297_c0: GLUt2 | L-Glutamate [cytosol_0] + H+ [cytosol_0] → H+ [extracellular_0] + L-Glutamate [extracellular_0] | several | - | unknown gene | -
rxn05175_c0: spermidine transport via ABC system | H2O [cytosol_0] + ATP [cytosol_0] + Spermidine [extracellular_0] → ADP [cytosol_0] + Phosphate [cytosol_0] + H+ [cytosol_0] + Spermidine [cytosol_0] | several | 3.6.3.31 | (Carnobacterium_maltaromaticum_S39_bc39__testmultiplegenomes.RAST.CDS.719 or Carnobacterium_maltaromaticum_S39_bc39__testmultiplegenomes.RAST.CDS.6) or (Carnobacterium_maltaromaticum_S39_bc39__testmultiplegenomes.RAST.CDS.4 or Carnobacterium_maltaromaticum_S39_bc39__testmultiplegenomes.RAST.CDS.720) or (Carnobacterium_maltaromaticum_S39_bc39__testmultiplegenomes.RAST.CDS.717 or Carnobacterium_maltaromaticum_S39_bc39__testmultiplegenomes.RAST.CDS.5) or (Carnobacterium_maltaromaticum_S39_bc39__testmultiplegenomes.RAST.CDS.7 or Carnobacterium_maltaromaticum_S39_bc39__testmultiplegenomes.RAST.CDS.718) | -
rxn05652_c0: spermidine transport in via proton antiport | H+ [extracellular_0] + Spermidine [cytosol_0] ⇌ H+ [cytosol_0] + Spermidine [extracellular_0] | several | - | unknown gene | -
rxn08924_c0: Mg2 plus importing ATPase | H2O [cytosol_0] + ATP [cytosol_0] + Mg [extracellular_0] → ADP [cytosol_0] + Phosphate [cytosol_0] + H+ [cytosol_0] + Mg [cytosol_0] | several | 3.6.3.2, 7.2.2.m | unknown gene | -
rxn05616_c0: magnesium transport in/out via permease (no H+) | Mg [cytosol_0] ⇌ Mg [extracellular_0] | several | 1.A.35.-.- | Carnobacterium_maltaromaticum_S39_bc39__testmultiplegenomes.RAST.CDS.2996 or Carnobacterium_maltaromaticum_S39_bc39__testmultiplegenomes.RAST.CDS.2995 or Carnobacterium_maltaromaticum_S39_bc39__testmultiplegenomes.RAST.CDS.2994 or Carnobacterium_maltaromaticum_S39_bc39__testmultiplegenomes.RAST.CDS.4551 or Carnobacterium_maltaromaticum_S39_bc39__testmultiplegenomes.RAST.CDS.4550 or Carnobacterium_maltaromaticum_S39_bc39__testmultiplegenomes.RAST.CDS.4549 or Carnobacterium_maltaromaticum_S39_bc39__testmultiplegenomes.RAST.CDS.347 | -